Glycine and Serine Metabolism in Escherichia coli str. K-12 substr. MG1655
Subsystem of test_model (matthiaskoenig/cy2fluxviz), a genome-scale metabolic model of Escherichia coli str. K-12 substr. MG1655. It holds 14 reactions and 15 genes.

1. D-serine dehydrogenase (DSERDHr)
   NADP+ + D-Serine <=> H+ + NADPH + 2-Aminomalonate semialdehyde  (cytoplasm)
   Genes: ydfG

2. L-serine dehydrogenase (LSERDHr), EC 1.1.1.276
   NADP+ + L-Serine <=> H+ + NADPH + 2-Aminomalonate semialdehyde  (cytoplasm)
   Genes: ydfG

3. glycerate kinase (GLYCK2), EC 2.7.1.165, 2.7.1.31
   ATP + (R)-Glycerate => ADP + H+ + D-Glycerate 2-phosphate  (cytoplasm)
   Genes: garK

4. N-methyltryptophan oxidase (MTRPOX), EC 1.5.3.2
   H2O + O2 + N-Methyltryptophan => Hydrogen peroxide + Formaldehyde + L-Tryptophan  (cytoplasm)
   Genes: solA

5. phosphoglycerate dehydrogenase (PGCD), EC 1.1.1.95
   NAD+ + 3-Phospho-D-glycerate => H+ + NADH + 3-Phosphohydroxypyruvate  (cytoplasm)
   Genes: serA

6. phosphoserine transaminase (PSERT), EC 2.6.1.52
   L-Glutamate + 3-Phosphohydroxypyruvate => 2-Oxoglutarate + O-Phospho-L-serine  (cytoplasm)
   Genes: serC

7. phosphoserine phosphatase (L-serine) (PSP_L), EC 3.1.3.3
   H2O + O-Phospho-L-serine => Phosphate + L-Serine  (cytoplasm)
   Genes: serB

8. glycine hydroxymethyltransferase, reversible (GHMT2r), EC 2.1.2.1
   5,6,7,8-Tetrahydrofolate + L-Serine <=> H2O + Glycine + 5,10-Methylenetetrahydrofolate  (cytoplasm)
   Genes: glyA

9. glycine C-acetyltransferase (GLYAT), EC 2.3.1.29, 2.3.1.37
   Acetyl-CoA + Glycine <=> CoA + L-2-Amino-3-oxobutanoate  (cytoplasm)
   Genes: kbl

10. L-serine deaminase (SERD_L), EC 4.3.1.15, 4.3.1.17, 4.3.1.19
   L-Serine => Ammonium + Pyruvate  (cytoplasm)
   Genes: (tnaA) or (tdcG) or (sdaB) or (sdaA)

11. phospho-L-serine phosphatase (periplasmic) (PSP_Lpp), EC 3.1.3.3
   H2O + O-Phospho-L-serine => Phosphate + L-Serine  (periplasm)
   Genes: aphA

12. sarcosine oxidase (SARCOX), EC 1.5.3.1
   H2O + O2 + Sarcosine => Hydrogen peroxide + Glycine + Formaldehyde  (cytoplasm)
   Genes: solA

13. D-serine deaminase (SERD_D), EC 4.3.1.18
   D-Serine => Ammonium + Pyruvate  (cytoplasm)
   Genes: dsdA

14. L-threonine dehydrogenase (THRD), EC 1.1.1.103
   NAD+ + L-Threonine => H+ + NADH + L-2-Amino-3-oxobutanoate  (cytoplasm)
   Genes: tdh